1206458.0 (lanl/friendlyNets): Glutathione metabolism
Organism: Novosphingobium sp. MBES04
7 reactions and 15 genes.
The model file names no subsystems; reactions are grouped by the subsystem or pathway that their identifiers have in BiGG, VMH, KEGG or MetaCyc, so a group may be only a fragment of its pathway.

1. 5-oxo-L-proline amidohydrolase (ATP-hydrolysing), EC 3.5.2.9
   5-Oxoproline + 2 H2O + ATP -> ADP + Phosphate + L-Glutamate + H+  (cytosol)
   Genes: GAM04754.1 or GAM04754.1

2. L-Glutamate:L-cysteine gamma-ligase (ADP-forming), EC 6.3.2.2
   L-Glutamate + L-Cysteine + ATP -> ADP + Phosphate + H+ + gamma-Glutamylcysteine  (cytosol)
   Genes: GAM04873.1

3. gamma-L-Glutamyl-L-cysteine:glycine ligase (ADP-forming), EC 6.3.2.3
   ATP + Glycine + gamma-Glutamylcysteine -> ADP + Phosphate + GSH + H+  (cytosol)
   Genes: GAM06857.1

4. Glutathione:hydrogen-peroxide oxidoreductase, EC 1.11.1.9
   H2O2 + 2 GSH -> Oxidized glutathione + 2 H2O  (cytosol)
   Genes: GAM07187.1 or GAM04070.1

5. glutathione:NADP+ oxidoreductase, EC 1.6.4.2, 1.8.1.7
   NADP + 2 GSH <-> NADPH + H+ + Oxidized glutathione  (cytosol)
   Genes: GAM06174.1

6. glutathione gamma-glutamylaminopeptidase, EC 2.3.2.2, 3.4.19.13
   H2O + GSH <-> L-Glutamate + Cys-Gly  (cytosol)
   Genes: GAM05013.1 or GAM04540.1 or GAM05158.1

7. L-cysteinylglycine dipeptidase, EC 3.4.11.1, 3.4.11.2, 3.4.11.23
   Cys-Gly + H2O <-> Glycine + L-Cysteine  (cytosol)
   Genes: GAM04924.1 or GAM03836.1 or GAM04039.1 or GAM03699.1 or GAM04922.1 or GAM07354.1

Genes: GAM06857.1, GAM04873.1, GAM04924.1, GAM03836.1, GAM04039.1, GAM03699.1, GAM04922.1, GAM07354.1, GAM07187.1, GAM04070.1, GAM05013.1, GAM04540.1, GAM05158.1, GAM06174.1, GAM04754.1